2420313.3 (emmamglass/PATHGENN): genome-scale metabolic model of Enterococcus sp. FDAARGOS_553
File 2420313.3.sbml in the GitHub repository emmamglass/PATHGENN.

The model has 1119 reactions, 1205 metabolites and 1066 genes. Metabolites by compartment: cytosol 1167, extracellular 38.
The model file names no subsystems; reactions are grouped by the subsystem or pathway that their identifiers have in BiGG, VMH, KEGG or MetaCyc, so a group may be only a fragment of its pathway.

Subsystems (reactions, genes):
- Reactions with no subsystem: 102, 151
- Purine metabolism: 81, 112
- Pyrimidine metabolism: 63, 60
- Exchange and demand reactions: 48, 0
- Fatty acid biosynthesis: 42, 15
- Transport: 35, 0
- Glycolysis / Gluconeogenesis: 32, 83
- Cysteine and methionine metabolism: 26, 38
- Galactose metabolism: 25, 52
- Ubiquinone and other terpenoid-quinone biosynthesis: 24, 21
- Arginine and proline metabolism: 22, 37
- Pentose phosphate pathway: 21, 40
- Metabolism of xenobiotics by cytochrome P450: 21, 5
- Starch and sucrose metabolism: 19, 45
- Pentose and glucuronate interconversions: 17, 22
- Glycine, serine and threonine metabolism: 17, 25
- Valine, leucine and isoleucine biosynthesis: 17, 14
- Alanine, aspartate and glutamate metabolism: 16, 29
- Porphyrin and chlorophyll metabolism: 15, 17
- Phenylalanine, tyrosine and tryptophan biosynthesis: 15, 23
- Amino sugar and nucleotide sugar metabolism: 15, 24
- One carbon pool by folate: 14, 15
- Fructose and mannose metabolism: 14, 57
- Terpenoid backbone biosynthesis: 14, 14
- Glycerophospholipid metabolism: 14, 17
- Nicotinate and nicotinamide metabolism: 13, 18
- Chlorocyclohexane and chlorobenzene degradation: 13, 7
- Pyruvate metabolism: 13, 25
- Valine, leucine and isoleucine degradation: 12, 5
- Lysine biosynthesis: 12, 20
- Pantothenate and CoA biosynthesis: 12, 12
- Phenylalanine metabolism: 11, 19
- Riboflavin metabolism: 10, 19
- Peptidoglycan biosynthesis: 9, 10
- Glyoxylate and dicarboxylate metabolism: 8, 17
- Aminobenzoate degradation: 8, 10
- Drug metabolism - other enzymes: 8, 14
- Citrate cycle (TCA cycle): 8, 10
- Methane metabolism: 8, 10
- Fatty acid elongation: 8, 2
- Selenocompound metabolism: 8, 23
- Glycerolipid metabolism: 8, 24
- Vitamin B6 metabolism: 8, 8
- Limonene and pinene degradation: 8, 4
- Butanoate metabolism: 8, 4
- Folate biosynthesis: 8, 5
- Tryptophan metabolism: 7, 10
- Propanoate metabolism: 7, 11
- Histidine metabolism: 6, 8
- Thiamine metabolism: 6, 6
- Benzoate degradation: 6, 8
- Chloroalkane and chloroalkene degradation: 6, 8
- Glucosinolate biosynthesis: 6, 1
- Toluene degradation: 5, 2
- Nitrogen metabolism: 5, 17
- Inositol phosphate metabolism: 5, 8
- Lipopolysaccharide biosynthesis: 4, 3
- Glutathione metabolism: 4, 5
- Drug metabolism - cytochrome P450: 4, 4
- D-Alanine metabolism: 4, 10
- Streptomycin biosynthesis: 4, 20
- Sphingolipid metabolism: 4, 14
- Primary bile acid biosynthesis: 4, 2
- Taurine and hypotaurine metabolism: 4, 5
- Ascorbate and aldarate metabolism: 3, 13
- Fluorobenzoate degradation: 3, 2
- Carbon fixation in photosynthetic organisms: 3, 5
- Xylene degradation: 3, 3
- Biotin metabolism: 3, 3
- D-Glutamine and D-glutamate metabolism: 3, 4
- Tyrosine metabolism: 3, 4
- Nitrotoluene degradation: 3, 1
- Monoterpenoid biosynthesis: 3, 1
- superpathway of phospholipid biosynthesis I (bacteria): 3, 0
- Butirosin and neomycin biosynthesis: 2, 4
- molybdenum cofactor biosynthesis: 2, 4
- D-Arginine and D-ornithine metabolism: 2, 1
- Lysine degradation: 2, 2
- Styrene degradation: 2, 6
- Caprolactam degradation: 2, 3
- Sulfur metabolism: 2, 4
- Aminoacyl-tRNA biosynthesis: 2, 6
- Cyanoamino acid metabolism: 2, 3
- Phenylpropanoid biosynthesis: 2, 4
- Lipoic acid metabolism: 2, 3
- Naphthalene degradation: 2, 4
- Fatty Acid Degradation: 2, 5
- beta-Alanine metabolism: 2, 2
- Arachidonic acid metabolism: 2, 1
- pyruvate fermentation to acetate and lactate I: 1, 4
- Synthesis and degradation of ketone bodies: 1, 1
- citrate lyase activation: 1, 4
- superpathway of seleno-compound metabolism: 1, 5
- beta-alanine biosynthesis II: 1, 2
- Ether lipid metabolism: 1, 1
- Carbon fixation pathways in prokaryotes: 1, 1
- Phosphonate and phosphinate metabolism: 1, 1
- Penicillin and cephalosporin biosynthesis: 1, 3
- N-Glycan biosynthesis: 1, 1
- C5-Branched dibasic acid metabolism: 1, 1
- Steroid hormone biosynthesis: 1, 2
- superpathway of (Kdo)2-lipid A biosynthesis: 1, 2
- glycerol degradation V: 1, 5
- vancomycin resistance I: 1, 1
- trehalose degradation I (low osmolarity): 1, 2
- Biosynthesis of ansamycins: 1, 2
- lactose degradation II: 1, 6
- Biosynthesis of unsaturated fatty acids: 1, 4
- cyanate degradation: 1, 3
- Retinol metabolism: 1, 4
- Glycosphingolipid biosynthesis - ganglio series: 1, 3
- Isoflavonoid biosynthesis: 1, 1
- enterobacterial common antigen biosynthesis: 1, 1
- unsaturated, even numbered fatty acid beta-oxidation: 1, 1
- superpathway of cytosolic glycolysis (plants), pyruvate dehydrogenase and TCA cycle: 1, 1
- nylon-6 oligomer degradation: 1, 1
- Biosynthesis of vancomycin group antibiotics: 1, 1
- Carotenoid biosynthesis: 1, 1
- Steroid biosynthesis: 1, 1
- superpathway of fatty acid biosynthesis initiation (E. coli): 1, 0
- iron reduction and absorption: 1, 0
- L-lysine biosynthesis I: 1, 0
- poly(ribitol phosphate) wall teichoic acid biosynthesis I (B. subtilis): 1, 0
- nitrate reduction II (assimilatory): 1, 0
- anaerobic aromatic compound degradation (Thauera aromatica): 1, 0
- rubber biosynthesis: 1, 0
- coenzyme B/coenzyme M regeneration IV (H2-dependent): 1, 0

Biomass reaction Biomass Reaction: 0.4 Protein biosynthesis + 0.15 RNA transcription + 0.05 DNA replication + 0.05 Lipid + 0.2 Cell Wall polymer + 0.2 Cofactor Pool + 20 H2O + 20 ATP => Biomass + 20 ADP + 20 Phosphate